KBase model GCF_000376585.1: Inorganic Ion Transport and Metabolism
Organism: Wolbachia endosymbiont of Drosophila simulans wNo
4 reactions and 6 genes.
The model file names no subsystems; reactions are grouped by the subsystem or pathway that their identifiers have in BiGG, VMH, KEGG or MetaCyc, so a group may be only a fragment of its pathway.

1. phosphate-transporting ATPase, EC 3.6.3.27, 3.A.1.7.-, 7.3.2.1
   H2O [cytosol] + ATP [cytosol] + Phosphate [extracellular space] <=> ADP [cytosol] + 2 Phosphate [cytosol] + H+ [cytosol]
   Genes: WNO_RS00105 and WNO_RS02800 and WNO_RS04665 and WNO_RS04230

2. zinc transport via ABC system, EC 3.A.1.15.-, 7.2.2.s
   H2O [cytosol] + ATP [cytosol] + Zn2+ [extracellular space] => ADP [cytosol] + Phosphate [cytosol] + Zn2+ [cytosol] + H+ [cytosol]
   Genes: WNO_RS04835 and WNO_RS04830

3. ATP phosphohydrolase (ferric-ion-transporting), EC 3.6.3.30, 7.2.2.e
   H2O [cytosol] + ATP [cytosol] + fe3 [extracellular space] => ADP [cytosol] + Phosphate [cytosol] + H+ [cytosol] + fe3 [cytosol]

4. Hydrogen sulfide oxidation
   Sulfate + H+ => 2 O2 + H2S  (cytosol)

Genes: WNO_RS00105, WNO_RS02800, WNO_RS04665, WNO_RS04230, WNO_RS04835, WNO_RS04830